One subsystem of metebolic_model_Methylocystis_parvus (xinlia/BuildGEM), a genome-scale metabolic model of an organism or community that the file does not name: 6 reactions and 11 genes.
The model file names no subsystems; reactions are grouped by the subsystem or pathway that their identifiers have in BiGG, VMH, KEGG or MetaCyc, so a group may be only a fragment of its pathway.

reaction | equation | compartment | EC | gene rule | PMID
acetaldehyde:NAD+ oxidoreductase (CoA-acetylating) | NAD + CoA + Acetaldehyde ⇌ NADH + Acetyl-CoA + H+ | cytosol | 1.2.1.10 | O5O_RS0111140 | -
L-Phenylalanine,tetrahydrobiopterin:oxygen oxidoreductase (4-hydroxylating) | O2 + L-Phenylalanine + Tetrahydrobiopterin → H2O + L-Tyrosine + Dihydrobiopterin | cytosol | 1.14.16.1 | O5O_RS0102930 | -
L-phenylalanine carboxy-lyase (phenylethylamine-forming) | L-Phenylalanine + H+ → CO2 + Phenethylamine | cytosol | 4.1.1.28, 4.1.1.53 | O5O_RS0123225 | -
(S)-3-hydroxyacyl-CoA:NAD+ oxidoreductase | NAD + 4 H+ + (3S)-3-Hydroxyadipyl-CoA ⇌ NADH + 3-Oxoadipyl-CoA | cytosol | 1.1.1.35, 1.1.1.157 | O5O_RS0103125 and O5O_RS0103765 | -
L-Phenylalanine:2-oxoglutarate aminotransferase | 2-Oxoglutarate + L-Phenylalanine ⇌ L-Glutamate + Phenylpyruvate | cytosol | 2.6.1.9, 2.6.1.57, 2.6.1.1, 2.6.1.58, 2.6.1.5 | O5O_RS0122230 or (O5O_RS0109435 and O5O_RS0103990 and O5O_RS0115055 and O5O_RS0100055) | -
Phenylpyruvate:oxygen oxidoreductase (hydroxylating,decarboxylating) | O2 + Phenylpyruvate → CO2 + 2-Hydroxyphenylacetate | cytosol | 1.13.11.27 | O5O_RS0102945 | -

Subsystem: Phenylalanine metabolism